gimme_output (diCenzo-GC/Tn-Core): Methane metabolism
Organism: an organism or community that the file does not name
5 reactions and 10 genes.
The model file names no subsystems; reactions are grouped by the subsystem or pathway that their identifiers have in BiGG, VMH, KEGG or MetaCyc, so a group may be only a fragment of its pathway.

reaction | equation | compartment | EC | gene rule | PMID
D-Fructose-1,6-bisphosphate D-glyceraldehyde-3-phosphate-lyase | D-fructose-1,6-bisphosphate -> Glycerone-phosphate + Glyceraldehyde3-phosphate | cytosol | 4.1.2.13 | (smb21192 or smb20199) or smc03983 | - Closed in the default model.
D-Fructose-1,6-bisphosphate 1-phosphohydrolase | H2O + D-fructose-1,6-bisphosphate -> H+ + Phosphate + D-fructose-6-phosphate | cytosol | 3.1.3.11 | smb20202 | - Closed in the default model.
S-(hydroxymethyl)glutathione synthase | Formaldehyde + GSH -> S-(Hydroxymethyl)glutathione | cytosol | 4.4.1.22 | smb20186 | - Closed in the default model.
S-(hydroxymethyl)glutathione dehydrogenase | NAD + S-(Hydroxymethyl)glutathione -> H+ + NADH + S-Formylglutathione | cytosol | 1.-.-.-, 1.1.1.284 | smb20170 or smc01270 or sma2113 | - Closed in the default model.
S-Formylglutathione hydrolase | H2O + S-Formylglutathione -> H+ + Formate + GSH | cytosol | 3.1.2.12 | smb20171 or smc01273 | - Closed in the default model.